TCA cycle I (prokaryotic) in an organism or community that the file does not name
Subsystem of AC (cumbof/muODE), a genome-scale metabolic model of an organism or community that the file does not name. It holds 19 reactions and 4 genes.

reaction | equation | compartment | EC | gene rule | PMID
rxn00248_c0: (S)-malate:NAD+ oxidoreductase | NAD + L-Malate ⇌ H+ + NADH + Oxaloacetate | cytosol | 1.1.1.37 | - | -
rxn00285_c0: Succinate:CoA ligase (ADP-forming) | ATP + CoA + Succinate ⇌ Phosphate + ADP + Succinyl-CoA | cytosol | 6.2.1.5 | - | -
rxn00973_c0: citrate hydroxymutase | Citrate ⇌ Isocitrate | cytosol | 4.2.1.3 | CP102254_1_2019 | -
rxn00198_c0: Isocitrate:NADP+ oxidoreductase (decarboxylating) | NADP + Isocitrate → CO2 + NADPH + 2-Oxoglutarate | cytosol | 1.1.1.42 | CP102254_1_2626 | -
rxn08094_c0: 2-Oxoglutarate dehydrogenase complex | NAD + 2-Oxoglutarate + CoA → CO2 + NADH + Succinyl-CoA | cytosol | 1.8.1.4 | CP102254_1_153 or CP102254_1_1760 | -
rxn01387_c0: Isocitrate:NADP+ oxidoreductase (decarboxylating) | NADP + Isocitrate ⇌ H+ + NADPH + Oxalosuccinate | cytosol | 1.1.1.42 | CP102254_1_2626 | -
rxn00199_c0: oxalosuccinate carboxy-lyase (2-oxoglutarate-forming) | H+ + Oxalosuccinate → CO2 + 2-Oxoglutarate | cytosol | 1.1.1.42 | CP102254_1_2626 | -
rxn15278_c0: Isocitrate:NADP+ oxidoreductase | NADP + D-threo-Isocitric acid ⇌ H+ + NADPH + Oxalosuccinate | cytosol | 1.1.1.42 | CP102254_1_2626 | -
rxn15279_c0: Isocitrate:NADP+ oxidoreductase | NADP + D-erythro-Isocitric acid ⇌ H+ + NADPH + Oxalosuccinate | cytosol | 1.1.1.42 | CP102254_1_2626 | -
rxn01388_c0: isocitrate hydro-lyase (cis-aconitate-forming) | Isocitrate ⇌ H2O + cis-Aconitate | cytosol | 4.2.1.3 | CP102254_1_2019 | -
rxn00974_c0: citrate hydro-lyase (cis-aconitate-forming) | Citrate ⇌ H2O + cis-Aconitate | cytosol | 4.2.1.3 | CP102254_1_2019 | -
rxn15280_c0: isocitrate hydro-lyase (cis-aconitate-forming) | D-threo-Isocitric acid ⇌ H2O + cis-Aconitate | cytosol | 4.2.1.3 | CP102254_1_2019 | -
rxn15281_c0: isocitrate hydro-lyase (cis-aconitate-forming) | D-erythro-Isocitric acid ⇌ H2O + cis-Aconitate | cytosol | 4.2.1.3 | CP102254_1_2019 | -
rxn01731_c0: Itaconate:CoA ligase (ADP-forming) | H+ + ATP + CoA + Itaconate ⇌ Phosphate + ADP + Itaconyl-CoA | cytosol | 6.2.1.5 | - | -
rxn02459_c0: 3-(3,5-Diiodo-4-hydroxyphenyl)lactate:NAD+ oxidoreductase | NAD + 3-(3,5-Diiodo-4-hydroxyphenyl)lactate ⇌ H+ + NADH + 3,5-Diiodo-4-hydroxyphenylpyruvate | cytosol | 1.1.1.37 | - | -
rxn15171_c0: citrate hydroxymutase | Citrate ⇌ D-threo-Isocitric acid | cytosol | 4.2.1.3 | CP102254_1_2019 | -
rxn15022_c0: Isocitrate:NADP+ oxidoreductase (decarboxylating) | NADP + D-threo-Isocitric acid → CO2 + NADPH + 2-Oxoglutarate | cytosol | 1.1.1.42 | CP102254_1_2626 | -
rxn15172_c0: citrate hydroxymutase | Citrate ⇌ D-erythro-Isocitric acid | cytosol | 4.2.1.3 | CP102254_1_2019 | -
rxn15023_c0: Isocitrate:NADP+ oxidoreductase (decarboxylating) | NADP + D-erythro-Isocitric acid → CO2 + NADPH + 2-Oxoglutarate | cytosol | 1.1.1.42 | CP102254_1_2626 | -